# Cardiolipin Biosynthesis CL(8:0/a-13:0/a-17:0/i-21:0) (SMP0348069)

Organism: Homo sapiens
Category: Metabolite Pathway / Metabolic

## Summary
Cardiolipin (CL) is an important component of the inner mitochondrial membrane where it constitutes about 20% of the total lipid composition. It is essential for the optimal function of numerous enzymes that are involved in mitochondrial energy metabolism (Wikipedia). Cardiolipin biosynthesis occurs mainly in the mitochondria, but there also exists an alternative synthesis route for CDP-diacylglycerol that takes place in the endoplasmic reticulum. This second route may supplement this pathway. All membrane-localized enzymes are coloured dark green in the image. First, dihydroxyacetone phosphate (or glycerone phosphate) from glycolysis is used by the cytosolic enzyme glycerol-3-phosphate dehydrogenase [NAD(+)] to synthesize sn-glycerol 3-phosphate. Second, the mitochondrial outer membrane enzyme glycerol-3-phosphate acyltransferase esterifies an acyl-group to the sn-1 position of sn-glycerol 3-phosphate to form 1-acyl-sn-glycerol 3-phosphate (lysophosphatidic acid or LPA). Third, the enzyme 1-acyl-sn-glycerol-3-phosphate acyltransferase converts LPA into phosphatidic acid (PA or 1,2-diacyl-sn-glycerol 3-phosphate) by esterifying an acyl-group to the sn-2 position of the glycerol backbone. PA is then transferred to the inner mitochondrial membrane to continue cardiolipin synthesis. Fourth, magnesium-dependent phosphatidate cytidylyltransferase catalyzes the conversion of PA into CDP-diacylglycerol. Fifth, CDP-diacylglycerol--glycerol-3-phosphate 3-phosphatidyltransferase synthesizes phosphatidylglycerophosphate (PGP). Sixth, phosphatidylglycerophosphatase and protein-tyrosine phosphatase dephosphorylates PGP to form phosphatidylglycerol (PG). Last, cardiolipin synthase catalyzes the synthesis of cardiolipin by transferring a phosphatidyl group from a second CDP-diacylglycerol to PG. It requires a divalent metal cation cofactor.

## Reactions among these elements
1. Dihydroxyacetone phosphate + NADH => Glycerol 3-phosphate + NAD; catalysed by Glycerol-3-phosphate dehydrogenase [NAD(+)], cytoplasmic (GPD1)
2. Octanoyl-CoA + Glycerol 3-phosphate => Coenzyme A + LysoPA(8:0/0:0); catalysed by Glycerol-3-phosphate acyltransferase (GPAM)
3. LysoPA(8:0/0:0) + Anteisotridecanoyl-CoA => Coenzyme A + PA(8:0/a-13:0); catalysed by 1-Acyl-sn-glycerol-3-phosphate acyltransferase epsilon

## Proteins
Glycerol-3-phosphate dehydrogenase [NAD(+)], cytoplasmic (GPD1, P21695); 1-Acyl-sn-glycerol-3-phosphate acyltransferase epsilon (AGPAT5, Q9NUQ2); Phosphatidate cytidylyltransferase 2 (CDS2, O95674); CDP-diacylglycerol--glycerol-3-phosphate 3-phosphatidyltransferase, mitochondrial (PGS1, Q32NB8); Phosphatidylglycerophosphatase and protein-tyrosine phosphatase 1 (PTPMT1, Q8WUK0); Cardiolipin synthase (CRLS1, Q9UJA2); Glycerol-3-phosphate acyltransferase

## Genes in the diagram
GPAM

## Metabolites
Anteisotridecanoyl-CoA; CDP-DG(a-17:0/i-21:0); Coenzyme A; Cytidine monophosphate; Cytidine triphosphate; Dihydroxyacetone phosphate; Glycerol 3-phosphate; Hydrogen Ion; LysoPA(8:0/0:0); NAD; NADH; Octanoyl-CoA; PA(8:0/a-13:0); PG(16:0/16:0); Phosphate; Pyrophosphate; Water

## References
PMID 16678169, PMID 21173190, PMID 22409430, PMID 16460752, PMID 24549054, PMID 7772607, PMID 14702039, PMID 17974005